One subsystem of Acaryochloris marina MBIC11017 (bernardnguyen/RetSynth), a genome-scale metabolic model of Acaryochloris marina MBIC11017: 8 reactions and 12 genes.
The model file names no subsystems; reactions are grouped by the subsystem or pathway that their identifiers have in BiGG, VMH, KEGG or MetaCyc, so a group may be only a fragment of its pathway.

- Allulose 6-phosphate ⇌ H+ + D-fructose-6-phosphate in the cytosol. D-allulose-6-phosphate 3-epimerase (EC 5.1.3.-), encoded by 329726_._14_._peg_._322.
- D-fructose-1-phosphate ⇌ Glycerone-phosphate + D-Glyceraldehyde in the cytosol. D-Fructose 1-phosphate D-glyceraldehyde-3-phosphate-lyase (EC 4.1.2.13), encoded by 329726_._14_._peg_._1346.
- L-Rhamnulose 1-phosphate ⇌ Glycerone-phosphate + L-Lactaldehyde in the cytosol. L-Rhamnulose-1-phosphate lactaldehyde-lyase (EC 4.1.2.19), encoded by 329726_._14_._peg_._368.
- NADP + GDP-L-fucose ⇌ NADPH + H+ + GDP-4-dehydro-D-rhamnose in the cytosol. GDP-L-fucose:NADP+ 4-oxidoreductase (3,5-epimerizing) (EC 1.1.1.271), encoded by 329726_._14_._peg_._3678.
- NAD + Sorbitol ⇌ NADH + H+ + D-Fructose in the cytosol. D-Glucitol:NAD+ 2-oxidoreductase (EC 1.1.1.124, 1.1.1.138, 1.1.1.14), encoded by 329726_._14_._peg_._1363 or 329726_._14_._peg_._4208 or 329726_._14_._peg_._6069.
- D-mannose-6-phosphate ⇌ D-Mannose1-phosphate in the cytosol. D-Mannose 6-phosphate 1,6-phosphomutase (EC 5.4.2.8), encoded by 329726_._14_._peg_._1973 or 329726_._14_._peg_._74.
- GTP + D-Mannose1-phosphate ⇌ PPi + GDP-mannose in the cytosol. GTP:alpha-D-mannose-1-phosphate guanylyltransferase (EC 2.7.7.13), encoded by (329726_._14_._peg_._1973 or 329726_._14_._peg_._2311 or 329726_._14_._peg_._2932) or (329726_._14_._peg_._1973 or 329726_._14_._peg_._2311 or 329726_._14_._peg_._2932).
- GDP-mannose → H2O + GDP-4-dehydro-D-rhamnose in the cytosol. GDP-mannose 4,6-hydro-lyase (GDP-4-dehydro-6-deoxy-D-mannose-forming) (EC 4.2.1.47), encoded by 329726_._14_._peg_._5338.

Subsystem: Fructose and mannose metabolism